One subsystem of EMBL GEMs Pseudoramibacter alactolyticus ATCC 23263, a genome-scale metabolic model of Pseudoramibacter alactolyticus ATCC 23263: 22 reactions and 25 genes.
The model file names no subsystems; reactions are grouped by the subsystem or pathway that their identifiers have in BiGG, VMH, KEGG or MetaCyc, so a group may be only a fragment of its pathway.

1. 3-deoxy-D-arabino-heptulosonate 7-phosphate synthetase, EC 2.5.1.54
   D-Erythrose 4-phosphate + H2O + Phosphoenolpyruvate → 2-Dehydro-3-deoxy-D-arabino-heptonate 7-phosphate + Phosphate  (cytosol)
   Genes: WP_040639911.1

2. 3-dehydroquinate synthase, EC 4.2.3.4
   2-Dehydro-3-deoxy-D-arabino-heptonate 7-phosphate → 3-Dehydroquinate + Phosphate  (cytosol)
   Genes: aroB [WP_006597714_1] or WP_083798182.1

3. 3-dehydroquinate dehydratase, irreversible, EC 4.2.1.10
   3-Dehydroquinate → 3-Dehydroshikimate + H2O  (cytosol)
   Genes: eno [WP_006598873_1] or aroD [WP_006599869_1]

4. Shikimate dehydrogenase, EC 1.1.1.282
   3-Dehydroshikimate + H+ + NADPH ⇌ NADP+ + Shikimate  (cytosol)
   Genes: HMPREF0721_RS10630 [WP_006599793_1]

5. Shikimate kinase, EC 2.7.1.71
   ATP + Shikimate → ADP + H+ + Shikimate 5-phosphate  (cytosol)
   Genes: WP_083798182.1

6. 3-phosphoshikimate 1-carboxyvinyltransferase, EC 2.5.1.19
   Phosphoenolpyruvate + Shikimate 5-phosphate ⇌ 5-O-(1-Carboxyvinyl)-3-phosphoshikimate + Phosphate  (cytosol)
   Genes: aroA [WP_006597715_1]

7. Chorismate synthase, EC 4.2.3.5
   5-O-(1-Carboxyvinyl)-3-phosphoshikimate → Chorismate + Phosphate  (cytosol)
   Genes: aroC [WP_006597716_1]

8. Anthranilate synthase, EC 4.1.3.27
   Chorismate + L-Glutamine → Anthranilate + L-Glutamate + H+ + Pyruvate  (cytosol)
   Genes: HMPREF0721_RS03050 [WP_006598077_1] or (HMPREF0721_RS03045 [WP_006598076_1] and HMPREF0721_RS03050 [WP_006598077_1])

9. Anthranilate phosphoribosyltransferase, EC 2.4.2.18
   Anthranilate + 5-Phospho-alpha-D-ribose 1-diphosphate → Diphosphate + N-(5-Phospho-D-ribosyl)anthranilate  (cytosol)
   Genes: HMPREF0721_RS03050 [WP_006598077_1] or trpD [WP_040640126_1]

10. Phosphoribosylanthranilate isomerase (irreversible), EC 5.3.1.24
   N-(5-Phospho-D-ribosyl)anthranilate → 1-(2-Carboxyphenylamino)-1-deoxy-D-ribulose 5-phosphate  (cytosol)
   Genes: HMPREF0721_RS00865 [WP_006597622_1]

11. Indole-3-glycerol-phosphate synthase, EC 4.1.1.48
   1-(2-Carboxyphenylamino)-1-deoxy-D-ribulose 5-phosphate + H+ → C'-(3-Indolyl)-glycerol 3-phosphate + CO2 + H2O  (cytosol)
   Genes: trpC [WP_006597621_1] or HMPREF0721_RS00865 [WP_006597622_1]

12. Tryptophan synthase (indoleglycerol phosphate), EC 4.2.1.20
   C'-(3-Indolyl)-glycerol 3-phosphate + L-Serine → Glyceraldehyde 3-phosphate + H2O + L-Tryptophan  (cytosol)
   Genes: (trpB [WP_006597623_1] and trpA [WP_006597624_1]) or (trpA [WP_006597624_1] and HMPREF0721_RS04090 [WP_006598305_1])

13. Tryptophan synthase (indoleglycerol phosphate), EC 4.2.1.20
   C'-(3-Indolyl)-glycerol 3-phosphate → Glyceraldehyde 3-phosphate + Indole  (cytosol)
   Genes: trpA [WP_006597624_1]

14. Tryptophan synthase (indole), EC 4.2.1.20
   Indole + L-Serine → H2O + L-Tryptophan  (cytosol)
   Genes: trpB [WP_006597623_1] or HMPREF0721_RS04090 [WP_006598305_1]

15. Phenylalanine transaminase, EC 2.6.1.9
   2-Oxoglutarate + L-Phenylalanine ⇌ L-Glutamate + Phenylpyruvate  (cytosol)
   Genes: hisC [WP_006598542_1] or hisH [WP_006598544_1] or HMPREF0721_RS05465 [WP_006598615_1] or pdxR [WP_006599171_1]

16. Tyrosine transaminase, EC 2.6.1.1, 2.6.1.5, 2.6.1.57
   2-Oxoglutarate + L-Tyrosine ⇌ 3-(4-Hydroxyphenyl)pyruvate + L-Glutamate  (cytosol)
   Genes: HMPREF0721_RS02600 [WP_006597979_1] or hisC [WP_006598542_1] or hisH [WP_006598544_1] or HMPREF0721_RS05465 [WP_006598615_1] or pdxR [WP_006599171_1]

17. Indolepyruvate ferredoxin oxidoreductase (hydroxyphenylpyvurate)
   3-(4-Hydroxyphenyl)pyruvate + CoA + Ferredoxin (oxidized form 4:2) ⇌ CO2 + H+ + 4 Hydroxyphenylacetyl CoA C29H42N7O18P3S + Ferredoxin (reduced form 4:2)  (cytosol)
   Genes: iorA [WP_006598044_1] and HMPREF0721_RS02895 [WP_040639869_1]

18. Indolepyruvate ferredoxin oxidoreductase (phenylpyvurate)
   CoA + Phenylpyruvate + Ferredoxin (oxidized form 4:2) ⇌ CO2 + H+ + Phenylacetyl-CoA + Ferredoxin (reduced form 4:2)  (cytosol)
   Genes: iorA [WP_006598044_1] and HMPREF0721_RS02895 [WP_040639869_1]

19. Indolepyruvate ferredoxin oxidoreductase
   CoA + Indolepyruvate + Ferredoxin (oxidized form 4:2) ⇌ CO2 + H+ + Ferredoxin (reduced form 4:2) + S-2-(indol-3-yl)acetyl-CoA  (cytosol)
   Genes: iorA [WP_006598044_1] and HMPREF0721_RS02895 [WP_040639869_1]

20. Chorismate mutase, EC 5.4.99.5
   Chorismate → Prephenate  (cytosol)
   Genes: HMPREF0721_RS06940 [WP_006598949_1]

21. Prephenate dehydrogenase, EC 1.3.1.12
   NAD+ + Prephenate → 3-(4-Hydroxyphenyl)pyruvate + CO2 + NADH  (cytosol)
   Genes: HMPREF0721_RS07810 [WP_006599136_1]

22. Prephenate dehydratase, EC 4.2.1.91
   H+ + Prephenate → CO2 + H2O + Phenylpyruvate  (cytosol)
   Genes: HMPREF0721_RS06940 [WP_006598949_1]

Subsystem: Tyrosine, Tryptophan, and Phenylalanine Metabolism